Path2Models BMID000000142350: Biotin metabolism
Organism: Megamonas hypermegale ART12/1
11 reactions and 8 genes.
The model assigns no subsystems; reactions are grouped by the KEGG pathway of their KEGG reaction, so a group may be only a fragment of its pathway. Arrows are two-way because the pipeline did not curate directions.

1. Biotinyl-5'-AMP:apo-[carboxylase] ligase (AMP-forming), EC 6.3.4.10, 6.3.4.11, 6.3.4.15, 6.3.4.9
   H(+) + AMP + Holo-[carboxylase] ⇌ biotinyl-5'-AMP + Apo-[carboxylase]  (intracellular)
   Genes: MHY_25600

2. biotin:CoA ligase (AMP-forming), EC 6.2.1.11, 6.3.4.10, 6.3.4.11, 6.3.4.15, 6.3.4.9
   H(+) + ATP + biotin ⇌ diphosphate(3-) + biotinyl-5'-AMP  (intracellular)
   Genes: MHY_25600

3. 7,8-Diaminononanoate:carbon-dioxide cyclo-ligase, EC 6.3.3.3
   3 H(+) + dethiobiotin(1-) + ADP + phosphate ⇌ 7,8-diaminononanoate cation + CO(2) + ATP  (intracellular)
   Genes: MHY_15670

4. S-Adenosyl-L-methionine:8-amino-7-oxononanoate aminotransferase, EC 2.6.1.62
   8-amino-7-oxononanoic acid zwitterion + S-adenosyl-L-methionine ⇌ 7,8-diaminononanoate cation + S-adenosyl-4-methylthio-2-oxobutanoate  (intracellular)
   Genes: MHY_15680

5. S-adenosyl-L-methionine:malonyl-CoA O-methyltransferase, EC 2.1.1.197
   H(+) + S-adenosyl-L-homocysteine + Malonyl-[acp] methyl ester ⇌ S-adenosyl-L-methionine + carboxyacetyl-[acyl-carrier protein]  (intracellular)
   Genes: MHY_24690

6. dethiobiotin:sulfur sulfurtransferase, EC 2.8.1.6
   2 H(+) + dethiobiotin(1-) + 2 S-adenosyl-L-methionine + 2 e(-) + a sulfur acceptor ⇌ biotin + 2 5'-deoxyadenosine + 2 L-methionine zwitterion  (intracellular)
   Genes: MHY_20990

7. 3-hydroxyglutaryl-[acp]-methyl-ester:NADP+ oxidoreductase, EC 1.1.1.100
   H(+) + NADPH + 3-Ketoglutaryl-[acp] methyl ester ⇌ NADP(+) + 3-Hydroxyglutaryl-[acp] methyl ester  (intracellular)
   Genes: MHY_17600

8. 3-hydroxyglutaryl-[acp]-methyl-ester hydro-lyase, EC 4.2.1.59
   H2O + Enoylglutaryl-[acp] methyl ester ⇌ 3-Hydroxyglutaryl-[acp] methyl ester  (intracellular)
   Genes: MHY_00610

9. 3-hydroxypimeloyl-[acp]-methyl-ester:NADP+ oxidoreductase, EC 1.1.1.100
   H(+) + NADPH + 3-Ketopimeloyl-[acp] methyl ester ⇌ NADP(+) + 3-Hydroxypimeloyl-[acp] methyl ester  (intracellular)
   Genes: MHY_17600

10. 3-hydroxypimeloyl-[acp]-methyl-ester hydro-lyase, EC 4.2.1.59
   H2O + Enoylpimeloyl-[acp] methyl ester ⇌ 3-Hydroxypimeloyl-[acp] methyl ester  (intracellular)
   Genes: MHY_00610

11. pimelyl-[acyl-carrier protein] methyl ester hydrolase, EC 3.1.1.85
   Pimelyl-[acyl-carrier protein] + methanol ⇌ Pimelyl-[acyl-carrier protein] methyl ester + H2O  (intracellular)
   Genes: MHY_24710

Genes: MHY_25600, MHY_20990, MHY_15670, MHY_15680, MHY_24690, MHY_17600, MHY_00610, MHY_24710